A KEGG organism pathway
Organism: Bradyrhizobium sp. ORS 285 (Prokaryotes > Bacteria > Alphaproteobacteria > Bradyrhizobium)
The steps and any description are KEGG's general ones. This genome's genes are matched to them by orthology.

## Reactions
  L-Glutamate => L-Glutamyl 5-phosphate. ATP + L-Glutamate <=> ADP + L-Glutamyl 5-phosphate (R00239, EC 2.7.2.11). Catalysed by glutamate 5-kinase: proB (BRAD285_7207).
  L-Glutamyl 5-phosphate => L-Glutamate 5-semialdehyde. L-Glutamate 5-semialdehyde + Orthophosphate + NADP+ <=> L-Glutamyl 5-phosphate + NADPH + H+ (R03313, EC 1.2.1.41). Catalysed by glutamate-5-semialdehyde dehydrogenase: proA (BRAD285_7211).

The pathway described above: Carbapenem biosynthesis - Bradyrhizobium sp. ORS 285
KEGG pathway bro00332
Class: Metabolism > Biosynthesis of other secondary metabolites
